KBase model GCF_000214215.1: Lysine degradation
Organism: Marinomonas posidonica IVIA-Po-181
3 reactions and 2 genes.
The model file names no subsystems; reactions are grouped by the subsystem or pathway that their identifiers have in BiGG, VMH, KEGG or MetaCyc, so a group may be only a fragment of its pathway.

1. 6-Amino-2-oxohexanoate cyclation
   2-Oxo-6-aminocaproate => H2O + H+ + delta1-Piperideine-2-carboxylate  (cytosol)
   KEGG R04175

2. L-Lysine 2,3-aminomutase, EC 5.4.3.2
   L-Lysine <=> L-beta-Lysine  (cytosol)
   Genes: MAR181_RS14880
   KEGG R00461

3. L-Pipecolate:oxygen 1,6-oxidoreductase, EC 1.5.3.7
   O2 + L-Pipecolate => H2O2 + H+ + delta1-Piperideine-6-L-carboxylate  (cytosol)
   Genes: MAR181_RS15170
   KEGG R02204